Path2Models BMID000000141899: Valine, leucine and isoleucine biosynthesis
Organism: Clostridium sp. (strain SY8519)
24 reactions and 17 genes.
The model assigns no subsystems; reactions are grouped by the KEGG pathway of their KEGG reaction, so a group may be only a fragment of its pathway. Arrows are two-way because the pipeline did not curate directions.

reaction | equation | compartment | EC | gene rule | PMID
MNXR15483_i: R03898 | H2O + citraconate(2-) <=> D-erythro-3-methylmalate(2-) | intracellular | 4.2.1.35 | CXIVA_24070 or CXIVA_24080 | -
MNXR14719_i: (2R,3S)-3-methylmalate:NAD+ oxidoreductase | NADH(2-) + CO(2) + 2-oxobutanoate <=> D-erythro-3-methylmalate(2-) + NAD(+) | intracellular | 1.1.1.85, 1.1.1.n5 | CXIVA_21850 | -
MNXR3132_i: 3-Isopropylmalate:NAD+ oxidoreductase | H(+) + NADH(2-) + (2S)-2-isopropyl-3-oxosuccinate(2-) <=> NAD(+) + (2R,3S)-3-isopropylmalate(2-) | intracellular | 1.1.1.85 | CXIVA_21850 or MetaCyc_GHDR_2236_MONOMER | -
MNXR3133_i: 3-Isopropylmalate hydro-lyase | (2R,3S)-3-isopropylmalate(2-) <=> 2-isopropylmaleate(2-) + H2O | intracellular | 4.2.1.33 | CXIVA_24070 or CXIVA_24080 or MetaCyc_GHDR_2460_MONOMER | -
MNXR3134_i: 2-Isopropylmalate hydro-lyase | (2S)-2-isopropylmalate(2-) <=> 2-isopropylmaleate(2-) + H2O | intracellular | 4.2.1.33 | CXIVA_24070 or CXIVA_24080 or MetaCyc_GHDR_2460_MONOMER | -
MNXR5732_i: L-leucine:NAD+ oxidoreductase (deaminating) | H(+) + NADH(2-) + NH4(+) + 4-methyl-2-oxopentanoate <=> L-leucine zwitterion + H2O + NAD(+) | intracellular | 1.4.1.9 | CXIVA_16530 | -
MNXR31792_i: L-Leucine:2-oxoglutarate aminotransferase | 4-methyl-2-oxopentanoate + L-glutamate <=> L-leucine zwitterion + 2-oxoglutarate | intracellular | 2.6.1.42, 2.6.1.6, 2.6.1.67 | CXIVA_16530 or MetaCyc_GHDR_1697_MONOMER | -
MNXR32586_i: L-Valine:2-oxoglutarate aminotransferase | 3-methyl-2-oxobutanoate + L-glutamate <=> L-valine zwitterion + 2-oxoglutarate | intracellular | 2.6.1.42, 2.6.1.6 | CXIVA_16530 or MetaCyc_GHDR_1697_MONOMER | -
MNXR31743_i: L-Isoleucine:2-oxoglutarate aminotransferase | 2-oxoglutarate + L-isoleucine zwitterion <=> (S)-3-methyl-2-oxovalerate + L-glutamate | intracellular | 2.6.1.42, 2.6.1.67 | CXIVA_16530 | -
MNXR1536_i: (R)-2,3-Dihydroxy-3-methylpentanoate hydro-lyase | H2O + (S)-3-methyl-2-oxovalerate <=> (2R,3R)-2,3-dihydroxy-3-methylpentanoate | intracellular | 4.2.1.9 | CXIVA_21860 | -
MNXR15892_i: (R)-2,3-Dihydroxy-3-methylpentanoate:NADP+ oxidoreductase (isomerizing) | H(+) + (R)-3-hydroxy-3-methyl-2-oxopentanoate + NADPH <=> (2R,3R)-2,3-dihydroxy-3-methylpentanoate + NADP(+) | intracellular | 1.1.1.86 | CXIVA_24090 | -
MNXR15675_i: (R)-2,3-Dihydroxy-3-methylbutanoate:NADP+ oxidoreductase (isomerizing) | H(+) + 3-hydroxy-3-methyl-2-oxobutanoate + NADPH <=> NADP(+) + 2,3-dihydroxy-3-methylbutanoate | intracellular | 1.1.1.86 | CXIVA_24090 | -
MNXR1535_i: 2,3-Dihydroxy-3-methylbutanoate hydro-lyase | 2,3-dihydroxy-3-methylbutanoate <=> H2O + 3-methyl-2-oxobutanoate | intracellular | 4.2.1.9 | CXIVA_21860 or MetaCyc_GHDR_2237_MONOMER | -
MNXR3135_i: acetyl-CoA:3-methyl-2-oxobutanoate C-acetyltransferase (thioester-hydrolysing, carboxymethyl-forming) | H2O + acetyl-CoA(4-) + 3-methyl-2-oxobutanoate <=> H(+) + CoA + (2S)-2-isopropylmalate(2-) | intracellular | 2.3.3.13, 4.1.3.12 | CXIVA_02160 or MetaCyc_GHDR_238_MONOMER | -
MNXR5342_i: L-Valine:pyruvate aminotransferase | 3-methyl-2-oxobutanoate + L-alanine zwitterion <=> L-valine zwitterion + pyruvate | intracellular | 2.6.1.66 | CXIVA_16530 | -
MNXR385_i: pyruvate:2-oxobutanoate acetaldehydetransferase (decarboxylating) | H(+) + 2-oxobutanoate + pyruvate <=> (S)-2-hydroxy-2-ethyl-3-oxobutanoate + CO(2) | intracellular | 2.2.1.6, 4.1.3.18 | CXIVA_16510 or CXIVA_21870 or CXIVA_24100 or MetaCyc_GHDR_1696_MONOMER | -
MNXR15893_i: (S)-2-Aceto-2-hydroxybutanoate:NADP+ oxidoreductase (isomerizing) | (S)-2-hydroxy-2-ethyl-3-oxobutanoate <=> (R)-3-hydroxy-3-methyl-2-oxopentanoate | intracellular | 1.1.1.86, 5.4.99.3 | CXIVA_24090 | -
MNXR392_i: pyruvate:pyruvate acetaldehydetransferase (decarboxylating) | H(+) + 2 pyruvate <=> CO(2) + 2-acetyllactate | intracellular | 2.2.1.6, 4.1.3.18 | CXIVA_16510 or CXIVA_21870 or CXIVA_24100 or MetaCyc_GHDR_1696_MONOMER | -
MNXR6714_i: 2-Acetolactate methylmutase | 3-hydroxy-3-methyl-2-oxobutanoate <=> 2-acetyllactate | intracellular | 1.1.1.86, 5.4.99.3 | CXIVA_24090 | -
MNXR3962_i: R01652 | H(+) + (2S)-2-isopropyl-3-oxosuccinate(2-) <=> CO(2) + 4-methyl-2-oxopentanoate | intracellular | 1.1.1.85 | CXIVA_21850 | -
MNXR14818_i: L-Valine:NAD+ oxidoreductase(deaminating) | H(+) + NADH(2-) + NH4(+) + 3-methyl-2-oxobutanoate <=> L-valine zwitterion + H2O + NAD(+) | intracellular | 1.4.1.23, 1.4.1.9 | CXIVA_16530 | -
MNXR14982_i: L-Isoleucine:NAD+ oxidoreductase(deaminating) | H2O + L-isoleucine zwitterion + NAD(+) <=> H(+) + NADH(2-) + NH4(+) + (S)-3-methyl-2-oxovalerate | intracellular | 1.4.1.9 | CXIVA_16530 | -
MNXR5058_i: L-threonine ammonia-lyase (2-oxobutanoate-forming) | NH4(+) + 2-oxobutanoate <=> L-threonine zwitterion | intracellular | 4.3.1.19 | CXIVA_20800 | -
MNXR7636_i: (R)-2-Methylmalate hydro-lyase | H2O + citraconate(2-) <=> D-citramalate(2-) | intracellular | 4.2.1.35 | CXIVA_24070 or CXIVA_24080 | -

Genes: CXIVA_20800, CXIVA_16530, MetaCyc_GHDR_1697_MONOMER, CXIVA_24070, CXIVA_24080, CXIVA_21850, CXIVA_24090, MetaCyc_GHDR_2460_MONOMER, MetaCyc_GHDR_2236_MONOMER, CXIVA_02160, MetaCyc_GHDR_238_MONOMER, CXIVA_21860, MetaCyc_GHDR_2237_MONOMER, CXIVA_16510, CXIVA_21870, CXIVA_24100, MetaCyc_GHDR_1696_MONOMER